One subsystem of EMBL GEMs Acinetobacter baumannii AB030, a genome-scale metabolic model of Acinetobacter baumannii AB030: 8 reactions and 9 genes.
The model file names no subsystems; reactions are grouped by the subsystem or pathway that their identifiers have in BiGG, VMH, KEGG or MetaCyc, so a group may be only a fragment of its pathway.

1. Isocitrate lyase, EC 4.1.3.1
   Isocitrate -> Glyoxylate + Succinate  (cytosol)
   Genes: FQU82_RS05375 [WP_000214787_1]

2. Malate synthase, EC 2.3.3.9
   Acetyl-CoA + Glyoxylate + H2O -> Coenzyme A + H+ + L-Malate  (cytosol)
   Genes: FQU82_RS09590 [WP_000126961_1]

3. Malic enzyme (NAD), EC 1.1.1.39
   L-Malate + Nicotinamide adenine dinucleotide -> CO2 + Nicotinamide adenine dinucleotide - reduced + Pyruvate  (cytosol)
   Genes: WP_000623101.1

4. Malic enzyme (NADP), EC 1.1.1.40
   L-Malate + Nicotinamide adenine dinucleotide phosphate -> CO2 + Nicotinamide adenine dinucleotide phosphate - reduced + Pyruvate  (cytosol)
   Genes: FQU82_RS13910 [WP_000342684_1]

5. Inorganic diphosphatase, EC 3.6.1.1
   H2O + Diphosphate -> H+ + 2 Phosphate  (cytosol)
   Genes: ppa [WP_000122443_1] or WP_000359487.1 or surE [WP_001023216_1]

6. Inorganic triphosphatase, EC 3.6.1.25
   H2O + Inorganic triphosphate -> H+ + Phosphate + Diphosphate  (cytosol)
   Genes: surE [WP_001023216_1]

7. Phosphoenolpyruvate carboxylase, EC 4.1.1.31
   CO2 + H2O + Phosphoenolpyruvate -> H+ + Oxaloacetate + Phosphate  (cytosol)
   Genes: ppc [WP_000250585_1]

8. Phosphoenolpyruvate carboxykinase, EC 4.1.1.49
   ATP + Oxaloacetate -> ADP + CO2 + Phosphoenolpyruvate  (cytosol)
   Genes: FQU82_RS15300 [WP_000214355_1]

Genes: FQU82_RS05375, FQU82_RS09590, WP_000623101.1, FQU82_RS13910, ppa, WP_000359487.1, surE, ppc, FQU82_RS15300

Subsystem: Anaplerotic Reactions